One subsystem of SRR22360817_bin.3 (ParkinsonLab/Chicken_microbiome), a genome-scale metabolic model of an organism or community that the file does not name: 15 reactions and 2 genes.
The model file names no subsystems; reactions are grouped by the subsystem or pathway that their identifiers have in BiGG, VMH, KEGG or MetaCyc, so a group may be only a fragment of its pathway.

reaction | equation | compartment | EC | gene rule | PMID
Butyryl-[acyl-carrier protein]:malonyl-CoA C-acyltransferase(decarboxylating, oxoacyl- and enoyl-reducing) | H+ + NADH + But-2-enoyl-[acyl-carrier protein] -> NAD + Butyryl-ACP | cytosol | 1.3.1.9 | k141_205133_522_1286 | -
Tetradecanoyl-[acyl-carrier protein]:malonyl-CoA C-acyltransferase(decarboxylating, oxoacyl- and enoyl-reducing) | H+ + NADH + (2E)-Tetradecenoyl-[acp] -> NAD + Myristoyl-ACP | cytosol | 1.3.1.9 | k141_205133_522_1286 | -
Dodecanoyl-[acyl-carrier protein]:malonyl-CoA C-acyltransferase(decarboxylating, oxoacyl- and enoyl-reducing) | H+ + NADH + (2E)-Dodecenoyl-[acp] -> NAD + Dodecanoyl-ACP | cytosol | 1.3.1.9 | k141_205133_522_1286 | -
Octanoyl-[acyl-carrier protein]:malonyl-CoA C-acyltransferase(decarboxylating, oxoacyl- and enoyl-reducing) | H+ + NADH + (2E)-Octenoyl-[acp] -> NAD + Octanoyl-ACP | cytosol | 1.3.1.9 | k141_205133_522_1286 | -
Hexanoyl-[acyl-carrier protein]:malonyl-CoA C-acyltransferase(decarboxylating, oxoacyl- and enoyl-reducing) | H+ + NADH + (2E)-Hexenoyl-[acp] -> NAD + Hexanoyl-ACP | cytosol | 1.3.1.9 | k141_205133_522_1286 | -
Decanoyl-[acyl-carrier protein]:malonyl-CoA C-acyltransferase(decarboxylating, oxoacyl- and enoyl-reducing) | H+ + NADH + (2E)-Decenoyl-[acp] -> NAD + Decanoyl-ACP | cytosol | 1.3.1.9 | k141_205133_522_1286 | -
Hexadecanoyl-[acyl-carrier protein]:malonyl-CoA C-acyltransferase(decarboxylating, oxoacyl- and enoyl-reducing) | H+ + NADH + (2E)-Hexadecenoyl-[acp] -> NAD + hexadecanoyl-acp | cytosol | 1.3.1.9 | k141_205133_522_1286 | -
Malonyl-CoA:[acyl-carrier-protein] S-malonyltransferase | Malonyl-CoA + ACP -> CoA + Malonyl-acyl-carrierprotein- | cytosol | 2.3.1.39 | k141_70081_1441_524 | -
acyl-[acyl-carrier-protein]:NAD+ oxidoreductase | H+ + NADH + trans-2,3-Dehydroacyl-[acyl-carrier protein] -> NAD + Acyl-[acyl-carrier protein] | cytosol | 1.3.1.9 | k141_205133_522_1286 | -
rxn07579 | H+ + NADH + (2E)-Octadecenoyl-[acp] -> NAD + Stearoyl-[acyl-carrier protein] | cytosol | 1.3.1.9 | k141_205133_522_1286 | -
enoyl-[acyl-carrier-protein] reductase (NADH) (n-C12:1) | H+ + NADH + trans-3-cis-5-dodecenoyl-[acyl-carrier protein] <-> NAD + cis-dodec-5-enoyl-[acyl-carrier protein] | cytosol | 1.3.1.9 | k141_205133_522_1286 | -
enoyl-[acyl-carrier-protein] reductase (NADH) (n-C14:1) | H+ + NADH + trans-3-cis-7-myristoleoyl-[acyl-carrier protein] <-> NAD + Tetradecenoyl-ACP | cytosol | 1.3.1.9 | k141_205133_522_1286 | -
trans hexadecenoyl-[acp] reductase | H+ + NADH + (2E)-Hexadecenoyl-[acp] -> NAD + Palmitoyl-ACP | cytosol | 1.3.1.9 | k141_205133_522_1286 | -
enoyl-[acyl-carrier-protein] reductase (NADH) (n-C16:1) | H+ + NADH + trans-3-cis-9-palmitoleoyl-[acyl-carrier protein] <-> NAD + Hexadecenoyl-ACP | cytosol | 1.3.1.9 | k141_205133_522_1286 | -
enoyl-[acyl-carrier-protein] reductase (NADH) (n-C18:1) | H+ + NADH + trans-3-cis-11-vacceoyl-[acyl-carrier protein] <-> NAD + Octadecenoyl-ACP | cytosol | 1.3.1.9 | k141_205133_522_1286 | -

Genes: k141_205133_522_1286, k141_70081_1441_524

Subsystem: mycolate biosynthesis